One subsystem of nonGapfilledEcoliModel (Tjmoutinho/CANYUNs), a genome-scale metabolic model of an organism or community that the file does not name: 7 reactions and 13 genes.
The model file names no subsystems; reactions are grouped by the subsystem or pathway that their identifiers have in BiGG, VMH, KEGG or MetaCyc, so a group may be only a fragment of its pathway.

- L-Glutamine + H2O -> L-Glutamate + Ammonium in the periplasm. Glutaminase (EC 1.4.1.13, 1.4.7.1, 3.5.1.2), encoded by fig_511145_12_peg_3051_b2957_VBIEscCol129921_3051_.
- ATP + L-Glutamate + Ammonium -> ADP + L-Glutamine + H+ + Phosphate in the cytosol. Glutamine synthetase (EC 6.3.1.2), encoded by fig_511145_12_peg_1352_b1297_VBIEscCol129921_1352_ or fig_511145_12_peg_3982_b3870_VBIEscCol129921_3982_.
- L-Glutamine + H2O -> L-Glutamate + Ammonium in the cytosol. Glutaminase (EC 1.4.1.13, 1.4.7.1, 3.5.1.2), encoded by fig_511145_12_peg_1593_b1524_VBIEscCol129921_1593_ or fig_511145_12_peg_1889_b1812_VBIEscCol129921_1889_ or fig_511145_12_peg_3051_b2957_VBIEscCol129921_3051_ or fig_511145_12_peg_506_b0485_VBIEscCol129921_0506_.
- L-Glutamate + H+ -> 4-Aminobutanoate + CO2 in the cytosol. Glutamate Decarboxylase (EC 4.1.1.15), encoded by fig_511145_12_peg_1560_b1493_VBIEscCol129921_1560_ or fig_511145_12_peg_3626_b3517_VBIEscCol129921_3626_.
- L-Glutamate + H2O + Nicotinamide adenine dinucleotide -> 2-Oxoglutarate + H+ + Nicotinamide adenine dinucleotide - reduced + Ammonium in the cytosol. Glutamate dehydrogenase  NAD (EC 1.4.1.2, 1.4.1.3, 1.4.1.4), encoded by fig_511145_12_peg_1834_b1761_VBIEscCol129921_1834_.
- L-Glutamate + H2O + Nicotinamide adenine dinucleotide phosphate <-> 2-Oxoglutarate + H+ + Nicotinamide adenine dinucleotide phosphate - reduced + Ammonium in the cytosol. Glutamate dehydrogenase (NADP) (EC 1.4.1.13, 1.4.1.3, 1.4.1.4), encoded by fig_511145_12_peg_1834_b1761_VBIEscCol129921_1834_.
- 2-Oxoglutarate + L-Glutamine + H+ + Nicotinamide adenine dinucleotide phosphate - reduced -> 2 L-Glutamate + Nicotinamide adenine dinucleotide phosphate in the cytosol. Glutamate synthase (NADPH) (EC 1.4.1.13), encoded by fig_511145_12_peg_2562_b2468_VBIEscCol129921_2562_ or fig_511145_12_peg_2971_b2878_VBIEscCol129921_2971_ or fig_511145_12_peg_3308_b3213_VBIEscCol129921_3308_ or (fig_511145_12_peg_3307_b3212_VBIEscCol129921_3307_ and fig_511145_12_peg_3308_b3213_VBIEscCol129921_3308_).

Subsystem: Glutamate metabolism